ROS detoxification in Enterococcus faecalis AR01 DG
Subsystem of AGORA2 Enterococcus faecalis AR01 DG, a genome-scale metabolic model of Enterococcus faecalis AR01 DG, version 2.01. It holds 3 reactions and 3 genes.

reaction | equation | compartment | EC | gene rule | PMID
Superoxide Dismutase | 2 H+ + 2 superoxide -> Hydrogen peroxide + O2 | cytosol | 1.15.1.1 | EFFG_RS06780 | -
hydrogen peroxide reductase (thioredoxin) | Hydrogen peroxide + Reduced thioredoxin -> 2 H2O + Oxidized thioredoxin | cytosol | 1.11.1.7 | EFFG_RS10950 | -
Hydrogen-Peroxide:Hydrogen-Peroxide Oxidoreductase Ec:1.11.1.6 | 2 Hydrogen peroxide -> 2 H2O + O2 | cytosol | 1.11.1.6 | EFFG_RS11520 | -

Genes: EFFG_RS06780, EFFG_RS10950, EFFG_RS11520